Anthocyanin biosynthesis in Companilactobacillus nodensis DSM 19682 = JCM 14932 = NBRC 107160
Subsystem of Lactobacillus nodensis DSM 19682 = JCM 14932 = NBRC 107160 (Tjmoutinho/Lactobacillus), a genome-scale metabolic model of Companilactobacillus nodensis DSM 19682 = JCM 14932 = NBRC 107160. It holds 6 reactions and 1 gene.
The model file names no subsystems; reactions are grouped by the subsystem or pathway that their identifiers have in BiGG, VMH, KEGG or MetaCyc, so a group may be only a fragment of its pathway.

1. hydroxycinnamoyl-CoA:anthocyanidin 3,5-diglucoside 5-O-glucoside-6'''-O-hydroxycinnamoyltransferase (rxn07670_c), EC 2.3.1.153
   4-Coumaroyl-CoA + Pelargonin <=> CoA + Pelargonidin 3-O-beta-D-glucoside 5-O-(6-coumaroyl-beta-D-glucoside)  (cytosol)
   Genes: 1423775_._4_._peg_._336

2. hydroxycinnamoyl-CoA:anthocyanidin 3,5-diglucoside 5-O-glucoside-6'''-O-hydroxycinnamoyltransferase (rxn07721_c), EC 2.3.1.153
   Caffeoyl-CoA + Cyanin <=> CoA + Cyanidin 3-glucoside 5-caffeoylglucoside  (cytosol)
   Genes: 1423775_._4_._peg_._336

3. hydroxycinnamoyl-CoA:anthocyanidin 3,5-diglucoside 5-O-glucoside-6'''-O-hydroxycinnamoyltransferase (rxn07734_c), EC 2.3.1.153
   Caffeoyl-CoA + Delphin <=> CoA + Delphinidin 3-glucoside 5-caffoyl-glucoside  (cytosol)
   Genes: 1423775_._4_._peg_._336

4. hydroxycinnamoyl-CoA:anthocyanidin 3,5-diglucoside 5-O-glucoside-6'''-O-hydroxycinnamoyltransferase (rxn07673_c), EC 2.3.1.153
   4-Coumaroyl-CoA + Delphin <=> CoA + Delphinidin 3-O-beta-D-glucoside 5-O-(6-coumaroyl-beta-D-glucoside)  (cytosol)
   Genes: 1423775_._4_._peg_._336

5. hydroxycinnamoyl-CoA:anthocyanidin 3,5-diglucoside 5-O-glucoside-6'''-O-hydroxycinnamoyltransferase (rxn07720_c), EC 2.3.1.153
   Caffeoyl-CoA + Pelargonin <=> CoA + Pelargonidin 3-glucoside 5-caffeoylglucoside  (cytosol)
   Genes: 1423775_._4_._peg_._336

6. hydroxycinnamoyl-CoA:anthocyanidin 3,5-diglucoside 5-O-glucoside-6'''-O-hydroxycinnamoyltransferase (rxn07672_c), EC 2.3.1.153
   4-Coumaroyl-CoA + Cyanin <=> CoA + Cyanidin 3-O-beta-D-glucoside 5-O-(6-coumaroyl-beta-D-glucoside)  (cytosol)
   Genes: 1423775_._4_._peg_._336